EMBL GEMs Mobiluncus mulieris ATCC 35243: Methylglyoxal Metabolism
Organism: Mobiluncus mulieris ATCC 35243
4 reactions and 4 genes.
The model file names no subsystems; reactions are grouped by the subsystem or pathway that their identifiers have in BiGG, VMH, KEGG or MetaCyc, so a group may be only a fragment of its pathway.

- H2O + (R)-S-Lactoylglutathione → Reduced glutathione + H+ + D-Lactate in the cytosol. Hydroxyacylglutathione hydrolase (EC 3.1.2.6), encoded by F4555_RS04290.
- H+ + D-Lactaldehyde + NADH ⇌ (R)-Propane-1,2-diol + NAD+ in the cytosol. Lacaldehyde reductase (R-propane-1,2-diol forming) (EC 1.1.1.77), encoded by fucO.
- Dihydroxyacetone phosphate → Methylglyoxal + Phosphate in the cytosol. Methylglyoxal synthase (EC 4.2.3.3), encoded by WP_004012990.1 (can also be spontaneous).
- H+ + Methylglyoxal + NADPH → Acetol + NADP+ in the cytosol. Aldose reductase (methylglyoxal) (EC 1.1.1.-), encoded by WP_004012173.1.

Genes: WP_004012173.1, F4555_RS04290, fucO, WP_004012990.1